Biosynthesis of secondary metabolites - Advenella kashmirensis (part 1 of 2)
KEGG pathway aka01110
Organism: Advenella kashmirensis (Prokaryotes > Bacteria > Betaproteobacteria > Advenella)
Genes are placed on KEGG's reference pathway by orthology. The organism may not use every step.
Class: Pathway map

Cysteine biosynthesis, serine => cysteine (module M00021, complete in this genome):
1) L-Serine <=> O-Acetyl-L-serine. L-Serine + Acetyl-CoA <=> O-Acetyl-L-serine + CoA (R00586, EC 2.3.1.30). Catalysed by serine O-acetyltransferase: TKWG_05950, TKWG_23370.
2) O-Acetyl-L-serine + Hydrogen sulfide <=> L-Cysteine. O-Acetyl-L-serine + Hydrogen sulfide <=> L-Cysteine + Acetate (R00897, EC 2.5.1.47). Catalysed by cysteine synthase: TKWG_14100.

Histidine biosynthesis, PRPP => histidine (module M00026, partly present):
1) 5-Phospho-alpha-D-ribose 1-diphosphate <=> 1-(5-Phospho-D-ribosyl)-ATP. 1-(5-Phospho-D-ribosyl)-ATP + Diphosphate <=> ATP + 5-Phospho-alpha-D-ribose 1-diphosphate (R01071, EC 2.4.2.17). Catalysed by ATP phosphoribosyltransferase: hisG (TKWG_03155).
2) 1-(5-Phospho-D-ribosyl)-ATP <=> Phosphoribosyl-AMP. 1-(5-Phospho-D-ribosyl)-ATP + H2O <=> Phosphoribosyl-AMP + Diphosphate (R04035, EC 3.6.1.31). Catalysed by phosphoribosyl-ATP pyrophosphohydrolase: hisE (TKWG_03195).
3) Phosphoribosyl-AMP <=> 5-(5-Phospho-D-ribosylaminoformimino)-1-(5-phosphoribosyl)-imidazole-4-carboxamide. Phosphoribosyl-AMP + H2O <=> 5-(5-Phospho-D-ribosylaminoformimino)-1-(5-phosphoribosyl)-imidazole-4-carboxamide (R04037, EC 3.5.4.19). Catalysed by phosphoribosyl-AMP cyclohydrolase: hisI (TKWG_03190).
4) 5-(5-Phospho-D-ribosylaminoformimino)-1-(5-phosphoribosyl)-imidazole-4-carboxamide <=> N-(5'-Phospho-D-1'-ribulosylformimino)-5-amino-1-(5''-phospho-D-ribosyl)-4-imidazolecarboxamide (R04640, EC 5.3.1.16). Catalysed by phosphoribosylformimino-5-aminoimidazole carboxamide ribotide isomerase: TKWG_03175.
5) N-(5'-Phospho-D-1'-ribulosylformimino)-5-amino-1-(5''-phospho-D-ribosyl)-4-imidazolecarboxamide <=> D-erythro-1-(Imidazol-4-yl)glycerol 3-phosphate. N-(5'-Phospho-D-1'-ribulosylformimino)-5-amino-1-(5''-phospho-D-ribosyl)-4-imidazolecarboxamide + L-Glutamine <=> D-erythro-1-(Imidazol-4-yl)glycerol 3-phosphate + 1-(5'-Phosphoribosyl)-5-amino-4-imidazolecarboxamide + L-Glutamate (R04558, EC 4.3.2.10). Catalysed by imidazole glycerol-phosphate synthase subunit HisF: TKWG_03180; imidazole glycerol-phosphate synthase subunit HisH: hisH (TKWG_03170).
6) D-erythro-1-(Imidazol-4-yl)glycerol 3-phosphate <=> 3-(Imidazol-4-yl)-2-oxopropyl phosphate. D-erythro-1-(Imidazol-4-yl)glycerol 3-phosphate <=> 3-(Imidazol-4-yl)-2-oxopropyl phosphate + H2O (R03457, EC 4.2.1.19). Catalysed by imidazoleglycerol-phosphate dehydratase: hisB (TKWG_03165).
7) 3-(Imidazol-4-yl)-2-oxopropyl phosphate <=> L-Histidinol phosphate. L-Histidinol phosphate + 2-Oxoglutarate <=> 3-(Imidazol-4-yl)-2-oxopropyl phosphate + L-Glutamate (R03243, EC 2.6.1.9). Catalysed by histidinol-phosphate aminotransferase: TKWG_10575, TKWG_13430.
8) L-Histidinol phosphate <=> L-Histidinol. Reaction R03013. No gene is listed for this step.
9) L-Histidinol <=> L-Histidinal. L-Histidinol + NAD+ <=> L-Histidinal + NADH + H+ (R03012, EC 1.1.1.23). Catalysed by histidinol dehydrogenase: hisD (TKWG_03160).
10) L-Histidinal <=> L-Histidine. L-Histidinal + H2O + NAD+ <=> L-Histidine + NADH + H+ (R01163, EC 1.1.1.23). Catalysed by histidinol dehydrogenase: hisD.

Valine/isoleucine biosynthesis, pyruvate => valine / 2-oxobutanoate => isoleucine (module M00019, partly present):
1) Pyruvate <=> (S)-2-Acetolactate. (S)-2-Acetolactate + CO2 <=> 2 Pyruvate (R00226, EC 2.2.1.6). Catalysed by acetolactate synthase I/II/III large subunit: TKWG_00220, TKWG_01975, TKWG_04850, TKWG_19440; acetolactate synthase I/III small subunit: ilvH (TKWG_17600).
2) (S)-2-Acetolactate <=> 3-Hydroxy-3-methyl-2-oxobutanoic acid (R05071, EC 1.1.1.86). Catalysed by ketol-acid reductoisomerase: TKWG_17590.
3) 3-Hydroxy-3-methyl-2-oxobutanoic acid <=> (R)-2,3-Dihydroxy-3-methylbutanoate. (R)-2,3-Dihydroxy-3-methylbutanoate + NADP+ <=> 3-Hydroxy-3-methyl-2-oxobutanoic acid + NADPH + H+ (R04440, EC 1.1.1.86). Catalysed by ketol-acid reductoisomerase: TKWG_17590.
  Alternative to steps 2-3: (S)-2-Acetolactate => (R)-2,3-Dihydroxy-3-methylbutanoate. (R)-2,3-Dihydroxy-3-methylbutanoate + NADP+ <=> (S)-2-Acetolactate + NADPH + H+ (R04439, EC 1.1.1.86). Catalysed by ketol-acid reductoisomerase: TKWG_17590.
4) (R)-2,3-Dihydroxy-3-methylbutanoate <=> 3-Methyl-2-oxobutanoic acid. (R)-2,3-Dihydroxy-3-methylbutanoate <=> 3-Methyl-2-oxobutanoic acid + H2O (R04441, EC 4.2.1.9). Catalysed by dihydroxy-acid dehydratase: TKWG_05990, TKWG_19895.
5) 3-Methyl-2-oxobutanoic acid <=> L-Valine. Reaction R01214. No gene is listed for this step.
6) New starting compound: 2-Oxobutanoate <=> (S)-2-Aceto-2-hydroxybutanoate. Pyruvate + 2-Oxobutanoate <=> (S)-2-Aceto-2-hydroxybutanoate + CO2 (R08648, EC 2.2.1.6). Catalysed by acetolactate synthase I/II/III large subunit: TKWG_00220, TKWG_01975, TKWG_04850, TKWG_19440; acetolactate synthase I/III small subunit: ilvH.
7) (S)-2-Aceto-2-hydroxybutanoate <=> (R)-3-Hydroxy-3-methyl-2-oxopentanoate (R05069, EC 1.1.1.86). Catalysed by ketol-acid reductoisomerase: TKWG_17590.
8) (R)-3-Hydroxy-3-methyl-2-oxopentanoate <=> (R)-2,3-Dihydroxy-3-methylpentanoate. (R)-2,3-Dihydroxy-3-methylpentanoate + NADP+ <=> (R)-3-Hydroxy-3-methyl-2-oxopentanoate + NADPH + H+ (R05068, EC 1.1.1.86). Catalysed by ketol-acid reductoisomerase: TKWG_17590.
9) (R)-2,3-Dihydroxy-3-methylpentanoate <=> (S)-3-Methyl-2-oxopentanoic acid. (R)-2,3-Dihydroxy-3-methylpentanoate <=> (S)-3-Methyl-2-oxopentanoic acid + H2O (R05070, EC 4.2.1.9). Catalysed by dihydroxy-acid dehydratase: TKWG_05990, TKWG_19895.
10) (S)-3-Methyl-2-oxopentanoic acid <=> L-Isoleucine. Reaction R02199. No gene is listed for this step.

Riboflavin biosynthesis, plants and bacteria, GTP => riboflavin/FMN/FAD (module M00125, partly present):
1) GTP <=> 2,5-Diamino-6-(5-phospho-D-ribosylamino)pyrimidin-4(3H)-one. GTP + 4 H2O <=> Formate + 2,5-Diamino-6-(5-phospho-D-ribosylamino)pyrimidin-4(3H)-one + 2 Orthophosphate (R00425, EC 3.5.4.25). Catalysed by 3,4-dihydroxy 2-butanone 4-phosphate synthase / GTP cyclohydrolase II: TKWG_20160.
2) 2,5-Diamino-6-(5-phospho-D-ribosylamino)pyrimidin-4(3H)-one <=> 5-Amino-6-(5'-phosphoribosylamino)uracil. 2,5-Diamino-6-(5-phospho-D-ribosylamino)pyrimidin-4(3H)-one + H2O <=> 5-Amino-6-(5'-phosphoribosylamino)uracil + Ammonia (R03459, EC 3.5.4.26). Catalysed by diaminohydroxyphosphoribosylaminopyrimidine deaminase / 5-amino-6-(5-phosphoribosylamino)uracil reductase: TKWG_06445.
3) 5-Amino-6-(5'-phosphoribosylamino)uracil <=> 5-Amino-6-(5'-phospho-D-ribitylamino)uracil. 5-Amino-6-(5'-phospho-D-ribitylamino)uracil + NADP+ <=> 5-Amino-6-(5'-phosphoribosylamino)uracil + NADPH + H+ (R03458, EC 1.1.1.193). Catalysed by diaminohydroxyphosphoribosylaminopyrimidine deaminase / 5-amino-6-(5-phosphoribosylamino)uracil reductase: TKWG_06445.
4) 5-Amino-6-(5'-phospho-D-ribitylamino)uracil <=> 5-Amino-6-(1-D-ribitylamino)uracil. Reaction R07280. No gene is listed for this step.
5) New starting compound: D-Ribulose 5-phosphate <=> L-3,4-Dihydroxybutan-2-one 4-phosphate. D-Ribulose 5-phosphate <=> L-3,4-Dihydroxybutan-2-one 4-phosphate + Formate (R07281, EC 4.1.99.12). Catalysed by 3,4-dihydroxy 2-butanone 4-phosphate synthase / GTP cyclohydrolase II: TKWG_20160.
6) 5-Amino-6-(1-D-ribitylamino)uracil + L-3,4-Dihydroxybutan-2-one 4-phosphate <=> 6,7-Dimethyl-8-(D-ribityl)lumazine. 5-Amino-6-(1-D-ribitylamino)uracil + L-3,4-Dihydroxybutan-2-one 4-phosphate <=> 6,7-Dimethyl-8-(D-ribityl)lumazine + 2 H2O + Orthophosphate (R04457, EC 2.5.1.78). Catalysed by 6,7-dimethyl-8-ribityllumazine synthase: TKWG_13105, ribH (TKWG_20155).
7) 6,7-Dimethyl-8-(D-ribityl)lumazine <=> Riboflavin. 2 6,7-Dimethyl-8-(D-ribityl)lumazine <=> Riboflavin + 5-Amino-6-(1-D-ribitylamino)uracil (R00066, EC 2.5.1.9). Catalysed by riboflavin synthase: TKWG_06450.
8) Riboflavin <=> FMN. ATP + Riboflavin <=> ADP + FMN (R00549, EC 2.7.1.26). Catalysed by riboflavin kinase / FMN adenylyltransferase: TKWG_14900.
9) FMN <=> FAD. ATP + FMN <=> Diphosphate + FAD (R00161, EC 2.7.7.2). Catalysed by riboflavin kinase / FMN adenylyltransferase: TKWG_14900.

Ubiquinone biosynthesis, prokaryotes, chorismate (+ polyprenyl-PP) => ubiquinol (module M00117, partly present):
1) Chorismate <=> 4-Hydroxybenzoate. 4-Hydroxybenzoate + Pyruvate <=> Chorismate (R01302, EC 4.1.3.40). Catalysed by chorismate lyase: TKWG_12180.
2) 4-Hydroxybenzoate + all-trans-Polyprenyl diphosphate <=> 4-Hydroxy-3-polyprenylbenzoate. Reaction R05000. No gene is listed for this step.
3) 4-Hydroxy-3-polyprenylbenzoate <=> 2-Polyprenylphenol. 2-Polyprenylphenol + CO2 <=> 4-Hydroxy-3-polyprenylbenzoate (R04985, EC 4.1.1.98). Catalysed by 4-hydroxy-3-polyprenylbenzoate decarboxylase: TKWG_07155; flavin prenyltransferase: TKWG_03395.
4) 2-Polyprenylphenol <=> 2-Polyprenyl-6-hydroxyphenol. Reaction R08768. No gene is listed for this step.
5) 2-Polyprenyl-6-hydroxyphenol <=> 2-Polyprenyl-6-methoxyphenol. 2-Polyprenyl-6-hydroxyphenol + S-Adenosyl-L-methionine <=> 2-Polyprenyl-6-methoxyphenol + S-Adenosyl-L-homocysteine (R08769, EC 2.1.1.222). Catalysed by 2-polyprenyl-6-hydroxyphenyl methylase / 3-demethylubiquinone-9 3-methyltransferase: TKWG_10545.
6) 2-Polyprenyl-6-methoxyphenol <=> 2-Methoxy-6-all-trans-polyprenyl-1,4-benzoquinol. 2-Polyprenyl-6-methoxyphenol + Oxygen <=> 2-Methoxy-6-all-trans-polyprenyl-1,4-benzoquinol + H2O (R12658, EC 1.14.13.-). Catalysed by 2-octaprenyl-6-methoxyphenol hydroxylase: TKWG_18310.
7) 2-Methoxy-6-all-trans-polyprenyl-1,4-benzoquinol <=> 5-Methoxy-2-methyl-3-(all-trans-polyprenyl)benzene-1,4-diol. S-Adenosyl-L-methionine + 2-Methoxy-6-all-trans-polyprenyl-1,4-benzoquinol <=> S-Adenosyl-L-homocysteine + 5-Methoxy-2-methyl-3-(all-trans-polyprenyl)benzene-1,4-diol (R09737, EC 2.1.1.201). Catalysed by demethylmenaquinone methyltransferase / 2-methoxy-6-polyprenyl-1,4-benzoquinol methylase: ubiE (TKWG_03685).
8) 5-Methoxy-2-methyl-3-(all-trans-polyprenyl)benzene-1,4-diol <=> 3-Demethylubiquinol. 5-Methoxy-2-methyl-3-(all-trans-polyprenyl)benzene-1,4-diol + Reduced acceptor + Oxygen <=> 3-Demethylubiquinol + Acceptor + H2O (R12067, EC 1.14.99.60). Catalysed by 3-demethoxyubiquinol 3-hydroxylase: TKWG_20460.
9) 3-Demethylubiquinol <=> Ubiquinol. S-Adenosyl-L-methionine + 3-Demethylubiquinol <=> S-Adenosyl-L-homocysteine + Ubiquinol (R12657, EC 2.1.1.64). Catalysed by 2-polyprenyl-6-hydroxyphenyl methylase / 3-demethylubiquinone-9 3-methyltransferase: TKWG_10545.

C5 isoprenoid biosynthesis, non-mevalonate pathway (module M00096, partly present):
1) D-Glyceraldehyde 3-phosphate + Pyruvate <=> 1-Deoxy-D-xylulose 5-phosphate. Reaction R05636. No gene is listed for this step.
2) 1-Deoxy-D-xylulose 5-phosphate <=> 2-C-Methyl-D-erythritol 4-phosphate. 2-C-Methyl-D-erythritol 4-phosphate + NADP+ <=> 1-Deoxy-D-xylulose 5-phosphate + NADPH + H+ (R05688, EC 1.1.1.267). Catalysed by 1-deoxy-D-xylulose-5-phosphate reductoisomerase: TKWG_11615.
3) 2-C-Methyl-D-erythritol 4-phosphate <=> 4-(Cytidine 5'-diphospho)-2-C-methyl-D-erythritol. 2-C-Methyl-D-erythritol 4-phosphate + CTP <=> 4-(Cytidine 5'-diphospho)-2-C-methyl-D-erythritol + Diphosphate (R05633, EC 2.7.7.60). Catalysed by 2-C-methyl-D-erythritol 4-phosphate cytidylyltransferase: ispD (TKWG_09505).
4) 4-(Cytidine 5'-diphospho)-2-C-methyl-D-erythritol <=> 2-Phospho-4-(cytidine 5'-diphospho)-2-C-methyl-D-erythritol. 4-(Cytidine 5'-diphospho)-2-C-methyl-D-erythritol + ATP <=> 2-Phospho-4-(cytidine 5'-diphospho)-2-C-methyl-D-erythritol + ADP (R05634, EC 2.7.1.148). Catalysed by 4-diphosphocytidyl-2-C-methyl-D-erythritol kinase: ipk (TKWG_20335).
5) 2-Phospho-4-(cytidine 5'-diphospho)-2-C-methyl-D-erythritol <=> 2-C-Methyl-D-erythritol 2,4-cyclodiphosphate. 2-Phospho-4-(cytidine 5'-diphospho)-2-C-methyl-D-erythritol <=> 2-C-Methyl-D-erythritol 2,4-cyclodiphosphate + CMP (R05637, EC 4.6.1.12). Catalysed by 2-C-methyl-D-erythritol 2,4-cyclodiphosphate synthase: ispF (TKWG_09510).
6) 2-C-Methyl-D-erythritol 2,4-cyclodiphosphate <=> 1-Hydroxy-2-methyl-2-butenyl 4-diphosphate. 2-C-Methyl-D-erythritol 2,4-cyclodiphosphate + 2 Reduced ferredoxin <=> 1-Hydroxy-2-methyl-2-butenyl 4-diphosphate + H2O + 2 Oxidized ferredoxin (R08689, EC 1.17.7.1). Catalysed by (E)-4-hydroxy-3-methylbut-2-enyl-diphosphate synthase: ispG (TKWG_13470). Alternatively: 1-Hydroxy-2-methyl-2-butenyl 4-diphosphate + H2O + Oxidized flavodoxin <=> 2-C-Methyl-D-erythritol 2,4-cyclodiphosphate + Reduced flavodoxin (R10859, EC 1.17.7.3). Catalysed by (E)-4-hydroxy-3-methylbut-2-enyl-diphosphate synthase: ispG.
7) 1-Hydroxy-2-methyl-2-butenyl 4-diphosphate <=> Isopentenyl diphosphate. 1-Hydroxy-2-methyl-2-butenyl 4-diphosphate + 2 Reduced ferredoxin + 2 H+ <=> Isopentenyl diphosphate + 2 Oxidized ferredoxin + H2O (R05884, EC 1.17.7.4). Catalysed by 4-hydroxy-3-methylbut-2-en-1-yl diphosphate reductase: ispH (TKWG_10205).
8) Isopentenyl diphosphate <=> Dimethylallyl diphosphate. Reaction R01123. No gene is listed for this step.

Shikimate pathway, phosphoenolpyruvate + erythrose-4P => chorismate (module M00022, partly present):
1) Phosphoenolpyruvate + D-Erythrose 4-phosphate <=> 2-Dehydro-3-deoxy-D-arabino-heptonate 7-phosphate. Phosphoenolpyruvate + D-Erythrose 4-phosphate + H2O <=> 2-Dehydro-3-deoxy-D-arabino-heptonate 7-phosphate + Orthophosphate (R01826, EC 2.5.1.54). Catalysed by 3-deoxy-7-phosphoheptulonate synthase: TKWG_10330.
2) 2-Dehydro-3-deoxy-D-arabino-heptonate 7-phosphate <=> 3-Dehydroquinate. Reaction R03083. No gene is listed for this step.
3) 3-Dehydroquinate <=> 3-Dehydroshikimate. 3-Dehydroquinate <=> 3-Dehydroshikimate + H2O (R03084, EC 4.2.1.10). Catalysed by 3-dehydroquinate dehydratase II: TKWG_06280.
4) 3-Dehydroshikimate <=> Shikimate. Shikimate + NADP+ <=> 3-Dehydroshikimate + NADPH + H+ (R02413, EC 1.1.1.25). Catalysed by shikimate dehydrogenase: aroE (TKWG_06250).
5) Shikimate <=> Shikimate 3-phosphate. ATP + Shikimate <=> ADP + Shikimate 3-phosphate (R02412, EC 2.7.1.71). Catalysed by shikimate kinase: aroK (TKWG_23910).
6) Shikimate 3-phosphate <=> 5-O-(1-Carboxyvinyl)-3-phosphoshikimate. Phosphoenolpyruvate + Shikimate 3-phosphate <=> Orthophosphate + 5-O-(1-Carboxyvinyl)-3-phosphoshikimate (R03460, EC 2.5.1.19). Catalysed by 3-phosphoshikimate 1-carboxyvinyltransferase: TKWG_10585.
7) 5-O-(1-Carboxyvinyl)-3-phosphoshikimate <=> Chorismate. 5-O-(1-Carboxyvinyl)-3-phosphoshikimate <=> Chorismate + Orthophosphate (R01714, EC 4.2.3.5). Catalysed by chorismate synthase: TKWG_14395.

Siroheme biosynthesis, glutamyl-tRNA => siroheme (module M00846, partly present):
1) L-Glutamyl-tRNA(Glu) <=> (S)-4-Amino-5-oxopentanoate. Reaction R04109. No gene is listed for this step.
2) (S)-4-Amino-5-oxopentanoate <=> 5-Aminolevulinate. 5-Aminolevulinate <=> (S)-4-Amino-5-oxopentanoate (R02272, EC 5.4.3.8). Catalysed by glutamate-1-semialdehyde 2,1-aminomutase: TKWG_06170.
3) 5-Aminolevulinate <=> Porphobilinogen. 2 5-Aminolevulinate <=> Porphobilinogen + 2 H2O (R00036, EC 4.2.1.24). Catalysed by porphobilinogen synthase: TKWG_23995.
4) Porphobilinogen <=> Hydroxymethylbilane. 4 Porphobilinogen + H2O <=> Hydroxymethylbilane + 4 Ammonia (R00084, EC 2.5.1.61). Catalysed by hydroxymethylbilane synthase: hemC (TKWG_10880).
5) Hydroxymethylbilane <=> Uroporphyrinogen III. Reaction R03165. No gene is listed for this step.
6) Uroporphyrinogen III <=> Precorrin 2. 2 S-Adenosyl-L-methionine + Uroporphyrinogen III <=> 2 S-Adenosyl-L-homocysteine + Precorrin 2 (R03194, EC 2.1.1.107). Catalysed by uroporphyrin-III C-methyltransferase / precorrin-2 dehydrogenase / sirohydrochlorin ferrochelatase: TKWG_06085; uroporphyrin-III C-methyltransferase: TKWG_06070; uroporphyrin-III C-methyltransferase: TKWG_10895.
7) Precorrin 2 <=> Sirohydrochlorin. Precorrin 2 + NAD+ <=> Sirohydrochlorin + NADH + H+ (R03947, EC 1.3.1.76). Catalysed by uroporphyrin-III C-methyltransferase / precorrin-2 dehydrogenase / sirohydrochlorin ferrochelatase: TKWG_06085.
8) Sirohydrochlorin <=> Siroheme. Siroheme + 2 H+ <=> Fe2+ + Sirohydrochlorin (R02864, EC 4.99.1.4). Catalysed by uroporphyrin-III C-methyltransferase / precorrin-2 dehydrogenase / sirohydrochlorin ferrochelatase: TKWG_06085.

Lysine biosynthesis, DAP aminotransferase pathway, aspartate => lysine (module M00527, partly present):
1) L-Aspartate <=> 4-Phospho-L-aspartate. Reaction R00480. No gene is listed for this step.
2) 4-Phospho-L-aspartate <=> L-Aspartate 4-semialdehyde. Reaction R02291. No gene is listed for this step.
3) L-Aspartate 4-semialdehyde <=> (2S,4S)-4-Hydroxy-2,3,4,5-tetrahydrodipicolinate. L-Aspartate 4-semialdehyde + Pyruvate <=> (2S,4S)-4-Hydroxy-2,3,4,5-tetrahydrodipicolinate + H2O (R10147, EC 4.3.3.7). Catalysed by 4-hydroxy-tetrahydrodipicolinate synthase: TKWG_04930, TKWG_17205, TKWG_17265.
4) (2S,4S)-4-Hydroxy-2,3,4,5-tetrahydrodipicolinate <=> 2,3,4,5-Tetrahydrodipicolinate. 2,3,4,5-Tetrahydrodipicolinate + NAD+ + H2O <=> (2S,4S)-4-Hydroxy-2,3,4,5-tetrahydrodipicolinate + NADH + H+ (R04198, EC 1.17.1.8). Catalysed by 4-hydroxy-tetrahydrodipicolinate reductase: TKWG_17890. Alternatively: 2,3,4,5-Tetrahydrodipicolinate + NADP+ + H2O <=> (2S,4S)-4-Hydroxy-2,3,4,5-tetrahydrodipicolinate + NADPH + H+ (R04199, EC 1.17.1.8). Catalysed by 4-hydroxy-tetrahydrodipicolinate reductase: TKWG_17890.
5) 2,3,4,5-Tetrahydrodipicolinate <=> LL-2,6-Diaminoheptanedioate. Reaction R07613. No gene is listed for this step.
6) LL-2,6-Diaminoheptanedioate <=> meso-2,6-Diaminoheptanedioate (R02735, EC 5.1.1.7). Catalysed by diaminopimelate epimerase: dapF (TKWG_03330).
7) meso-2,6-Diaminoheptanedioate <=> L-Lysine. meso-2,6-Diaminoheptanedioate <=> L-Lysine + CO2 (R00451, EC 4.1.1.20). Catalysed by diaminopimelate decarboxylase: TKWG_23935.

Tryptophan biosynthesis, chorismate => tryptophan (module M00023, partly present):
1) Chorismate <=> Anthranilate. Chorismate + Ammonia <=> Anthranilate + Pyruvate + H2O (R00985, EC 4.1.3.27). Catalysed by anthranilate synthase component I: TKWG_03465; anthranilate synthase component II: TKWG_03460. Alternatively: Chorismate + L-Glutamine <=> Anthranilate + Pyruvate + L-Glutamate (R00986, EC 4.1.3.27). Catalysed by anthranilate synthase component I: TKWG_03465; anthranilate synthase component II: TKWG_03460.
2) Anthranilate <=> N-(5-Phospho-D-ribosyl)anthranilate. Reaction R01073. No gene is listed for this step.
3) N-(5-Phospho-D-ribosyl)anthranilate <=> 1-(2-Carboxyphenylamino)-1-deoxy-D-ribulose 5-phosphate (R03509, EC 5.3.1.24). Catalysed by phosphoribosylanthranilate isomerase: TKWG_14295.
4) 1-(2-Carboxyphenylamino)-1-deoxy-D-ribulose 5-phosphate <=> Indoleglycerol phosphate. 1-(2-Carboxyphenylamino)-1-deoxy-D-ribulose 5-phosphate <=> Indoleglycerol phosphate + CO2 + H2O (R03508, EC 4.1.1.48). Catalysed by indole-3-glycerol phosphate synthase: trpC (TKWG_03445).
5) Indoleglycerol phosphate <=> L-Tryptophan. L-Serine + Indoleglycerol phosphate <=> L-Tryptophan + D-Glyceraldehyde 3-phosphate + H2O (R02722, EC 4.2.1.20). Catalysed by tryptophan synthase alpha chain: trpA (TKWG_09715), trpA (TKWG_22265); tryptophan synthase beta chain: TKWG_09710, TKWG_22270.

Heme biosynthesis, plants and bacteria, glutamate => heme (module M00121, partly present):
1) L-Glutamate <=> L-Glutamyl-tRNA(Glu). Reaction R05578. No gene is listed for this step.
2) L-Glutamyl-tRNA(Glu) <=> (S)-4-Amino-5-oxopentanoate. Reaction R04109. No gene is listed for this step.
3) (S)-4-Amino-5-oxopentanoate <=> 5-Aminolevulinate. Reaction R02272 (TKWG_06170), as in step 2 of module M00846.
4) 5-Aminolevulinate <=> Porphobilinogen. Reaction R00036 (TKWG_23995), as in step 3 of module M00846.
5) Porphobilinogen <=> Hydroxymethylbilane. Reaction R00084 (hemC), as in step 4 of module M00846.
6) Hydroxymethylbilane <=> Uroporphyrinogen III. Reaction R03165. No gene is listed for this step.
7) Uroporphyrinogen III <=> Coproporphyrinogen III. Reaction R03197. No gene is listed for this step.
8) Coproporphyrinogen III <=> Protoporphyrinogen IX. Coproporphyrinogen III + 2 S-Adenosyl-L-methionine <=> Protoporphyrinogen IX + 2 CO2 + 2 L-Methionine + 2 5'-Deoxyadenosine (R06895, EC 1.3.98.3). Catalysed by oxygen-independent coproporphyrinogen III oxidase: TKWG_02085.
9) Protoporphyrinogen IX => Protoporphyrin. Protoporphyrinogen IX + 3 Acceptor <=> Protoporphyrin + 3 Reduced acceptor (R12605, EC 1.3.99.-). Catalysed by protoporphyrinogen IX oxidase: TKWG_15830.
10) Protoporphyrin <=> Heme. Protoporphyrin + Fe2+ <=> Heme + 2 H+ (R00310, EC 4.98.1.1). Catalysed by protoporphyrin/coproporphyrin ferrochelatase: hemH (TKWG_17850).

Glyoxylate cycle (module M00012, partly present):
1) Acetyl-CoA + Oxaloacetate <=> Citrate. Citrate + CoA <=> Acetyl-CoA + H2O + Oxaloacetate (R00351, EC 2.3.3.1, 2.3.3.5). Catalysed by citrate synthase: TKWG_02025, TKWG_08875, gltA (TKWG_16565), TKWG_21525, TKWG_21640; 2-methylcitrate synthase: TKWG_16615, TKWG_19980.
2) Citrate <=> cis-Aconitate. Citrate <=> cis-Aconitate + H2O (R01325, EC 4.2.1.3). Catalysed by aconitate hydratase: acnA (TKWG_16670); aconitate hydratase 2 / 2-methylisocitrate dehydratase: TKWG_16650.
3) cis-Aconitate <=> Isocitrate. Isocitrate <=> cis-Aconitate + H2O (R01900, EC 4.2.1.3). Catalysed by aconitate hydratase: acnA; aconitate hydratase 2 / 2-methylisocitrate dehydratase: TKWG_16650.
4) Isocitrate <=> Glyoxylate. Reaction R00479. No gene is listed for this step.
5) Acetyl-CoA + Glyoxylate <=> (S)-Malate. (S)-Malate + CoA <=> Acetyl-CoA + H2O + Glyoxylate (R00472, EC 2.3.3.9). Catalysed by malate synthase: TKWG_01765.
6) (S)-Malate <=> Oxaloacetate. Reaction R00342. No gene is listed for this step.

Threonine biosynthesis, aspartate => homoserine => threonine (module M00018, partly present):
1) L-Aspartate <=> 4-Phospho-L-aspartate. Reaction R00480. No gene is listed for this step.
2) 4-Phospho-L-aspartate <=> L-Aspartate 4-semialdehyde. Reaction R02291. No gene is listed for this step.
3) L-Aspartate 4-semialdehyde <=> L-Homoserine. L-Homoserine + NAD+ <=> L-Aspartate 4-semialdehyde + NADH + H+ (R01773, EC 1.1.1.3). Catalysed by homoserine dehydrogenase: TKWG_15625. Alternatively: L-Homoserine + NADP+ <=> L-Aspartate 4-semialdehyde + NADPH + H+ (R01775, EC 1.1.1.3). Catalysed by homoserine dehydrogenase: TKWG_15625.
4) L-Homoserine <=> O-Phospho-L-homoserine. ATP + L-Homoserine <=> ADP + O-Phospho-L-homoserine (R01771, EC 2.7.1.39). Catalysed by homoserine kinase type II: TKWG_14485.
5) O-Phospho-L-homoserine <=> L-Threonine. O-Phospho-L-homoserine + H2O <=> L-Threonine + Orthophosphate (R01466, EC 4.2.3.1). Catalysed by threonine synthase: TKWG_15620.

Ornithine-ammonia cycle (module M00978, partly present):
1) Ammonia <=> L-Glutamine. Reaction R00253. No gene is listed for this step.
2) L-Glutamine <=> Carbamoyl phosphate. 2 ATP + L-Glutamine + HCO3- + H2O <=> 2 ADP + Orthophosphate + L-Glutamate + Carbamoyl phosphate (R00575, EC 6.3.5.5). Catalysed by carbamoyl-phosphate synthase large subunit: carB (TKWG_08460); carbamoyl-phosphate synthase small subunit: TKWG_08455.
3) Carbamoyl phosphate <=> L-Citrulline. Carbamoyl phosphate + L-Ornithine <=> Orthophosphate + L-Citrulline (R01398, EC 2.1.3.3). Catalysed by ornithine carbamoyltransferase: TKWG_15095.
4) L-Citrulline <=> N-(L-Arginino)succinate. ATP + L-Citrulline + L-Aspartate <=> AMP + Diphosphate + N-(L-Arginino)succinate (R01954, EC 6.3.4.5). Catalysed by argininosuccinate synthase: TKWG_15100.
5) N-(L-Arginino)succinate <=> L-Arginine. N-(L-Arginino)succinate <=> Fumarate + L-Arginine (R01086, EC 4.3.2.1). Catalysed by argininosuccinate lyase: TKWG_14105.
6) L-Arginine <=> CO2 + Ammonia. Reaction R13308. No gene is listed for this step.

Pantothenate biosynthesis, valine/L-aspartate => pantothenate (module M00119, partly present):
1) L-Valine <=> 3-Methyl-2-oxobutanoic acid. Reaction R01214. No gene is listed for this step.
2) 3-Methyl-2-oxobutanoic acid <=> 2-Dehydropantoate. 5,10-Methylenetetrahydrofolate + 3-Methyl-2-oxobutanoic acid + H2O <=> Tetrahydrofolate + 2-Dehydropantoate (R01226, EC 2.1.2.11). Catalysed by 3-methyl-2-oxobutanoate hydroxymethyltransferase: TKWG_01970.
3) 2-Dehydropantoate <=> (R)-Pantoate. (R)-Pantoate + NADP+ <=> 2-Dehydropantoate + NADPH + H+ (R02472, EC 1.1.1.169). Catalysed by 2-dehydropantoate 2-reductase: TKWG_01445.
4) New starting compound: L-Aspartate <=> beta-Alanine. Reaction R00489. No gene is listed for this step.
5) (R)-Pantoate + beta-Alanine <=> Pantothenate. ATP + (R)-Pantoate + beta-Alanine <=> AMP + Diphosphate + Pantothenate (R02473, EC 6.3.2.1). Catalysed by pantoate--beta-alanine ligase: panC (TKWG_05880).

Leucine biosynthesis, 2-oxoisovalerate => 2-oxoisocaproate (module M00432, partly present):
1) 3-Methyl-2-oxobutanoic acid + Acetyl-CoA <=> alpha-Isopropylmalate. alpha-Isopropylmalate + CoA <=> Acetyl-CoA + 3-Methyl-2-oxobutanoic acid + H2O (R01213, EC 2.3.3.13). Catalysed by 2-isopropylmalate synthase: TKWG_02325.
2) alpha-Isopropylmalate <=> (2R,3S)-3-Isopropylmalate. alpha-Isopropylmalate <=> 2-Isopropylmaleate + H2O (R03968, EC 4.2.1.33). Catalysed by 3-isopropylmalate/(R)-2-methylmalate dehydratase large subunit: TKWG_06010, TKWG_14365, TKWG_21880; 3-isopropylmalate/(R)-2-methylmalate dehydratase small subunit: leuD (TKWG_14360), TKWG_21875, TKWG_22090. Then: (2R,3S)-3-Isopropylmalate <=> 2-Isopropylmaleate + H2O (R04001, EC 4.2.1.33). Catalysed by 3-isopropylmalate/(R)-2-methylmalate dehydratase large subunit: TKWG_06010, TKWG_14365, TKWG_21880; 3-isopropylmalate/(R)-2-methylmalate dehydratase small subunit: leuD, TKWG_21875, TKWG_22090.
3) (2R,3S)-3-Isopropylmalate => 4-Methyl-2-oxopentanoate. Reaction R04426 then R01652. No gene is listed for this step.

C10-C20 isoprenoid biosynthesis, bacteria (module M00364, partly present):
1) Dimethylallyl diphosphate + Isopentenyl diphosphate <=> Geranyl diphosphate. Dimethylallyl diphosphate + Isopentenyl diphosphate <=> Diphosphate + Geranyl diphosphate (R01658, EC 2.5.1.1). Catalysed by farnesyl diphosphate synthase: TKWG_15710.
2) Geranyl diphosphate + Isopentenyl diphosphate <=> trans,trans-Farnesyl diphosphate. Geranyl diphosphate + Isopentenyl diphosphate <=> Diphosphate + trans,trans-Farnesyl diphosphate (R02003, EC 2.5.1.10). Catalysed by farnesyl diphosphate synthase: TKWG_15710.
3) trans,trans-Farnesyl diphosphate + Isopentenyl diphosphate <=> Geranylgeranyl diphosphate. Reaction R02061. No gene is listed for this step.

Further reactions:
  3-Oxo-OPC8-CoA <=> OPC6-CoA. OPC6-CoA + Acetyl-CoA <=> CoA + 3-Oxo-OPC8-CoA (R07891, EC 2.3.1.16). Catalysed by acetyl-CoA acyltransferase: TKWG_17415.
  3-Oxo-OPC6-CoA <=> OPC4-CoA. OPC4-CoA + Acetyl-CoA <=> CoA + 3-Oxo-OPC6-CoA (R07895, EC 2.3.1.16). Catalysed by acetyl-CoA acyltransferase: TKWG_17415.
  3-Oxo-OPC4-CoA <=> (+)-7-Isojasmonic acid CoA. (+)-7-Isojasmonic acid CoA + Acetyl-CoA <=> CoA + 3-Oxo-OPC4-CoA (R07899, EC 2.3.1.16). Catalysed by acetyl-CoA acyltransferase: TKWG_17415.
  Acetyl-CoA <=> Acetoacetyl-CoA. 2 Acetyl-CoA <=> CoA + Acetoacetyl-CoA (R00238, EC 2.3.1.16, 2.3.1.9). Catalysed by acetyl-CoA C-acetyltransferase: TKWG_02155, TKWG_10030, TKWG_12160, TKWG_13005, TKWG_17440; acetyl-CoA acyltransferase: TKWG_17415.
  (S)-3-Hydroxy-3-methylglutaryl-CoA <=> (R)-Mevalonate. (R)-Mevalonate + CoA + 2 NAD+ <=> (S)-3-Hydroxy-3-methylglutaryl-CoA + 2 NADH + 2 H+ (R02081, EC 1.1.1.88). Catalysed by hydroxymethylglutaryl-CoA reductase: TKWG_05330.
  trans-Anhydromevalonate 5-phosphate <=> Isopentenyl phosphate. trans-Anhydromevalonate 5-phosphate <=> Isopentenyl phosphate + CO2 (R12895, EC 4.1.1.126). Catalysed by flavin prenyltransferase: TKWG_03395.
  D-Ribulose 1,5-bisphosphate <=> 2-Phosphoglycolate + 3-Phospho-D-glycerate. D-Ribulose 1,5-bisphosphate + Oxygen <=> 3-Phospho-D-glycerate + 2-Phosphoglycolate (R03140, EC 4.1.1.39). Catalysed by ribulose-bisphosphate carboxylase large chain: rbcL (TKWG_16015); ribulose-bisphosphate carboxylase small chain: TKWG_16020.
  2-Phosphoglycolate <=> Glycolate. 2-Phosphoglycolate + H2O <=> Glycolate + Orthophosphate (R01334, EC 3.1.3.18). Catalysed by phosphoglycolate phosphatase: TKWG_03470, TKWG_04620, TKWG_09790, TKWG_18010.
  Glycolate + Oxygen <=> Glyoxylate + Hydrogen peroxide (R00475, EC 1.1.3.15). Catalysed by glycolate dehydrogenase FAD-binding subunit: glcE (TKWG_10345); glycolate dehydrogenase iron-sulfur subunit: glcF (TKWG_10350).
  Hydrogen peroxide <=> Oxygen. 2 Hydrogen peroxide <=> Oxygen + 2 H2O (R00009, EC 1.11.1.6). Catalysed by catalase: TKWG_02810.
  Hydroxypyruvate <=> D-Glycerate. D-Glycerate + NAD+ <=> Hydroxypyruvate + NADH + H+ (R01388, EC 1.1.1.29, 1.1.1.81). Catalysed by glycerate dehydrogenase: TKWG_15315; glyoxylate/hydroxypyruvate reductase: TKWG_07425.
  Hydroxypyruvate <=> D-Glycerate. D-Glycerate + NADP+ <=> Hydroxypyruvate + NADPH + H+ (R01392, EC 1.1.1.79, 1.1.1.81). Catalysed by glyoxylate/hydroxypyruvate reductase: TKWG_07425.
  Glycine <=> Ammonia. Glycine + Tetrahydrofolate + NAD+ <=> 5,10-Methylenetetrahydrofolate + Ammonia + CO2 + NADH + H+ (R01221, EC 1.4.1.27). Catalysed by dihydrolipoyl dehydrogenase: TKWG_02475, TKWG_11515, TKWG_16520; glycine cleavage system H protein: TKWG_20555.
  Demethylmenaquinol <=> Menaquinol. Demethylmenaquinol + S-Adenosyl-L-methionine <=> Menaquinol + S-Adenosyl-L-homocysteine (R09736, EC 2.1.1.163). Catalysed by demethylmenaquinone methyltransferase / 2-methoxy-6-polyprenyl-1,4-benzoquinol methylase: ubiE.
  D-Fructose 6-phosphate <=> D-Mannose 6-phosphate. D-Mannose 6-phosphate <=> D-Fructose 6-phosphate (R00772, EC 5.3.1.8). Catalysed by mannose-1-phosphate guanylyltransferase / mannose-6-phosphate isomerase: TKWG_23330.
  D-Mannose 6-phosphate <=> D-Mannose 1-phosphate (R01818, EC 5.4.2.8). Catalysed by phosphomannomutase / phosphoglucomutase: TKWG_20385.
  D-Mannose 1-phosphate <=> GDP-mannose. GTP + D-Mannose 1-phosphate <=> Diphosphate + GDP-mannose (R00885, EC 2.7.7.13). Catalysed by mannose-1-phosphate guanylyltransferase / mannose-6-phosphate isomerase: TKWG_23330.
  Anthranilate <=> Anthraniloyl-CoA. ATP + Anthranilate + CoA <=> AMP + Diphosphate + Anthraniloyl-CoA (R00982, EC 6.2.1.32). Catalysed by 2-aminobenzoate-CoA ligase: TKWG_20180.
  Anthraniloyl-CoA <=> 2-Methylquinolin-4-ol. Anthraniloyl-CoA + 2 Malonyl-CoA <=> 2-Methylquinolin-4-ol + 3 CO2 + 3 CoA (R12049, EC 2.3.1.-). Catalysed by acyl carrier protein: acpP (TKWG_09870), TKWG_24980, TKWG_24985.
  Indoleglycerol phosphate <=> Indole. Indoleglycerol phosphate <=> Indole + D-Glyceraldehyde 3-phosphate (R02340, EC 4.2.1.20). Catalysed by tryptophan synthase alpha chain: trpA; tryptophan synthase beta chain: TKWG_09710, TKWG_22270.
  L-Methionine <=> S-Adenosyl-L-methionine. Orthophosphate + Diphosphate + S-Adenosyl-L-methionine <=> ATP + L-Methionine + H2O (R00177, EC 2.5.1.6). Catalysed by S-adenosylmethionine synthetase: TKWG_03360.
  dTDP-4-oxo-6-deoxy-D-glucose <=> dTDP-4-dehydro-beta-L-rhamnose (R06514, EC 5.1.3.13). Catalysed by dTDP-4-dehydrorhamnose 3,5-epimerase: TKWG_24005.
  dTDP-4-dehydro-beta-L-rhamnose <=> dTDP-L-rhamnose. dTDP-L-rhamnose + NADP+ <=> dTDP-4-dehydro-beta-L-rhamnose + NADPH + H+ (R02777, EC 1.1.1.133). Catalysed by dTDP-4-dehydrorhamnose reductase: TKWG_10520.
  Prephenate <=> Phenylpyruvate. Prephenate <=> Phenylpyruvate + H2O + CO2 (R01373, EC 4.2.1.51, 4.2.1.91). Catalysed by cyclohexadienyl dehydratase: TKWG_04085.
